AGORA2 Adlercreutzia equolifaciens DSM 19450, a genome-scale metabolic model of Adlercreutzia equolifaciens DSM 19450: subsystems with one or two reactions

Butanoate metabolism
1. acyl-CoA dehydrogenase (butanoyl-CoA) (ACOAD1), EC 1.3.8.1
   crotonoyl-CoA(4-) + H+ + NADH ⇌ Butanoyl-CoA + NAD+  (cytosol)
   Genes: g.210980.CDS.89 or g.210980.CDS.945

Fatty acid oxidation
1. Acetyl Coenzyme A Acp Transacylase (ACOATA), EC 2.3.1.38
   acyl carrier protein + Acetyl-CoA ⇌ Acetyl-ACP + CoA  (cytosol)
   Genes: g.210980.CDS.219 and g.210980.CDS.764
2. Malonyl Coenzyme A-Acp Transacylase (MCOATA), EC 2.3.1.85
   acyl carrier protein + Malonyl-CoA ⇌ CoA + Malonyl-[acyl-carrier protein]  (cytosol)
   Genes: g.210980.CDS.417

Biotin metabolism
1. biotin-[acetyl-CoA-carboxylase] ligase, irreversible (BACCLi), EC 6.2.1.11, 6.3.4.9, 6.3.4.10, 6.3.4.11, 6.3.4.15
   Biotinyl-5-AMP + Diphosphate → ATP + Biotin + H+  (cytosol)
   Genes: g.210980.CDS.1386
2. biotin-carboxyl-carrier-protein:carbon-dioxide ligase (ADP-forming) (BTNCLi)
   Holocarboxylase (biotin covalent bound to Lys residue of apoC) + ATP + Bicarbonate → ADP + Carboxybiotin-carboxyl-carrier protein + H+ + phosphate  (cytosol)
   Genes: unknown gene and g.210980.CDS.44 and unknown gene and g.210980.CDS.1386

Benzoate degradation
1. 4-carboxymuconolactone decarboxylase (CMLDC), EC 4.1.1.44
   2-Carboxy-2,5-dihydro-5-oxofuran-2-acetate + H+ → 5-Oxo-4,5-dihydrofuran-2-acetate + CO2  (cytosol)
   Genes: g.210980.CDS.1359
2. 3-oxoadipate enol-lactone hydrolase (OXOAEL), EC 3.1.1.24
   5-Oxo-4,5-dihydrofuran-2-acetate + H2O → 3-Oxoadipate + H+  (cytosol)
   Genes: g.210980.CDS.1731

Pyrimidine catabolism
1. dCMP deaminase irreversible (DCMPDAi)
   dCMP + H2O + H+ → dUMP + Ammonium  (cytosol)
   Genes: g.210980.CDS.531
2. DUTP Diphosphatase (DUTPDP), EC 3.6.1.-, 3.6.1.23, 3.6.1.9
   dUTP + H2O → dUMP + H+ + Diphosphate  (cytosol)
   Genes: g.210980.CDS.1846

Others
1. NG,NG-Dimethyl-L-arginine dimethylamidohydrolase (DMLARGAH), EC 3.5.3.18
   NG,NG-Dimethyl-L-arginine + H2O ⇌ L-citrulline + Dimethylamine  (cytosol)
   Genes: g.210980.CDS.450

Heme synthesis
1. Ferrochelatase, Cytosol (FCLTc)
   Fe2+ + Protoporphyrin → 2 H+ + Protoheme  (cytosol)
   Genes: g.210980.CDS.1912

tRNA Charging
1. Glutamyl-tRNA synthetase (GLUTRS), EC 6.1.1.17
   ATP + L-glutamate + tRNA (Glu) → AMP + L-Glutamyl-tRNA(Glu) + Diphosphate  (cytosol)
   Genes: g.210980.CDS.1036

Tetrahydrobiopterin metabolism
1. GTP Cyclohydrolase I (GTPCI), EC 3.5.4.16
   GTP + H2O → 7,8-dihydroneopterin 3-triphosphate(4-) + Formate + H+  (cytosol)
   Genes: g.210980.CDS.2015

Miscellaneous
1. Carboxylic Acid Dissociation (H2CO3D), EC 4.2.1.1
   CO2 + H2O ⇌ H+ + Bicarbonate  (cytosol)
   Genes: g.210980.CDS.841

Oxidative phosphorylation
1. Inorganic Diphosphatase (PPA), EC 3.6.1.1
   H2O + Diphosphate → H+ + 2 phosphate  (cytosol)
   Genes: g.210980.CDS.1265

Pentose and glucuronate interconversions
1. Rhamnulokinase (RMK2), EC 2.7.1.5
   ATP + L-xylulose ⇌ ADP + H+ + L-Xylulose 1-phosphate  (cytosol)
   Genes: g.210980.CDS.1494

Nucleotide sugar metabolism
1. DTDPglucose 4, 6-Dehydratase (TDPGDH), EC 4.2.1.46
   dTDP-glucose(2-) → dTDP-4-dehydro-6-deoxy-alpha-D-glucose(2-) + H2O  (cytosol)
   Genes: g.210980.CDS.307 or g.210980.CDS.139

ROS detoxification
1. hydrogen peroxide reductase (thioredoxin) (THIORDXi), EC 1.11.1.7
   Hydrogen peroxide + Reduced thioredoxin → 2 H2O + Oxidized thioredoxin  (cytosol)
   Genes: g.210980.CDS.2072 or g.210980.CDS.1213 or g.210980.CDS.1262

Sulfur metabolism
1. Thioredoxin reductase (EC 1.8.1.9) (TRDRr)
   H+ + NADPH + Oxidized thioredoxin ⇌ NADP+ + Reduced thioredoxin  (cytosol)
   Genes: g.210980.CDS.1163